Biosynthesis of cofactors - Clostridium saccharolyticum WM1
KEGG pathway csh01240
Organism: Clostridium saccharolyticum WM1 (Prokaryotes > Bacteria > Clostridia > Lacrimispora)
Projected from a reference pathway through KEGG orthologs, so not all of it need apply to this organism.
Class: Pathway map

## De novo pyrimidine biosynthesis, glutamine (+ PRPP) => UMP (module M00051, complete in this genome)
1. L-Glutamine => Carbamoyl phosphate. 2 ATP + L-Glutamine + HCO3- + H2O <=> 2 ADP + Orthophosphate + L-Glutamate + Carbamoyl phosphate (R00575, EC 6.3.5.5). Catalysed by carbamoyl-phosphate synthase large subunit: Closa_1282, Closa_3825; carbamoyl-phosphate synthase small subunit: Closa_1281.
2. Carbamoyl phosphate => N-Carbamoyl-L-aspartate. Carbamoyl phosphate + L-Aspartate <=> Orthophosphate + N-Carbamoyl-L-aspartate (R01397, EC 2.1.3.2). Catalysed by aspartate carbamoyltransferase catalytic subunit: Closa_2185; aspartate carbamoyltransferase regulatory subunit: Closa_2186.
3. N-Carbamoyl-L-aspartate => (S)-Dihydroorotate. (S)-Dihydroorotate + H2O <=> N-Carbamoyl-L-aspartate (R01993, EC 3.5.2.3). Catalysed by dihydroorotase: Closa_4136.
4. (S)-Dihydroorotate => Orotate. (S)-Dihydroorotate + NAD+ <=> Orotate + H+ + NADH (R01869, EC 1.3.1.14). Catalysed by dihydroorotate dehydrogenase electron transfer subunit: Closa_1599; dihydroorotate dehydrogenase (NAD+) catalytic subunit: Closa_1600.
5. Orotate + 5-Phospho-alpha-D-ribose 1-diphosphate => Orotidine 5'-phosphate. Orotidine 5'-phosphate + Diphosphate <=> Orotate + 5-Phospho-alpha-D-ribose 1-diphosphate (R01870, EC 2.4.2.10). Catalysed by orotate phosphoribosyltransferase: Closa_1601.
6. Orotidine 5'-phosphate => UMP. Orotidine 5'-phosphate <=> UMP + CO2 (R00965, EC 4.1.1.23). Catalysed by orotidine-5'-phosphate decarboxylase: Closa_1598.

## Pyrimidine ribonucleotide biosynthesis, UMP => UDP/UTP,CDP/CTP (module M00052, complete in this genome)
1. UMP <=> UDP. ATP + UMP <=> ADP + UDP (R00158, EC 2.7.4.22). Catalysed by uridylate kinase: Closa_1854.
2. UDP <=> UTP. ATP + UDP <=> ADP + UTP (R00156, EC 2.7.4.6). Catalysed by nucleoside-diphosphate kinase: Closa_1133.
3. UTP => CTP. ATP + UTP + Ammonia <=> ADP + Orthophosphate + CTP (R00571, EC 6.3.4.2). Catalysed by CTP synthase: Closa_2971. Alternatively: ATP + UTP + L-Glutamine + H2O <=> ADP + Orthophosphate + CTP + L-Glutamate (R00573, EC 6.3.4.2). Catalysed by CTP synthase: Closa_2971.
4. CTP <=> CDP. ATP + CDP <=> ADP + CTP (R00570, EC 2.7.4.6). Catalysed by nucleoside-diphosphate kinase: Closa_1133.

## Coenzyme A biosynthesis, pantothenate => CoA (module M00120, complete in this genome)
1. Pantothenate => D-4'-Phosphopantothenate. ATP + Pantothenate <=> ADP + D-4'-Phosphopantothenate (R03018, EC 2.7.1.33). Catalysed by type III pantothenate kinase: Closa_2346; type II pantothenate kinase: Closa_4288.
2. D-4'-Phosphopantothenate => (R)-4'-Phosphopantothenoyl-L-cysteine. CTP + D-4'-Phosphopantothenate + L-Cysteine <=> CMP + Diphosphate + (R)-4'-Phosphopantothenoyl-L-cysteine (R04231, EC 6.3.2.5). Catalysed by phosphopantothenoylcysteine decarboxylase / phosphopantothenate---cysteine ligase: Closa_2345.
3. (R)-4'-Phosphopantothenoyl-L-cysteine => Pantetheine 4'-phosphate. (R)-4'-Phosphopantothenoyl-L-cysteine <=> Pantetheine 4'-phosphate + CO2 (R03269, EC 4.1.1.36). Catalysed by phosphopantothenoylcysteine decarboxylase / phosphopantothenate---cysteine ligase: Closa_2345.
4. Pantetheine 4'-phosphate => Dephospho-CoA. ATP + Pantetheine 4'-phosphate <=> Diphosphate + Dephospho-CoA (R03035, EC 2.7.7.3). Catalysed by pantetheine-phosphate adenylyltransferase: Closa_1965.
5. Dephospho-CoA => CoA. ATP + Dephospho-CoA <=> ADP + CoA (R00130, EC 2.7.1.24). Catalysed by dephospho-CoA kinase: Closa_1884.

## Adenine ribonucleotide biosynthesis, IMP => ADP,ATP (module M00049, complete in this genome)
1. IMP => N6-(1,2-Dicarboxyethyl)-AMP. GTP + IMP + L-Aspartate <=> GDP + Orthophosphate + N6-(1,2-Dicarboxyethyl)-AMP (R01135, EC 6.3.4.4). Catalysed by adenylosuccinate synthase: Closa_1581.
2. N6-(1,2-Dicarboxyethyl)-AMP => AMP. N6-(1,2-Dicarboxyethyl)-AMP <=> Fumarate + AMP (R01083, EC 4.3.2.2). Catalysed by adenylosuccinate lyase: Closa_1579, Closa_1808.
3. AMP => ADP. ATP + AMP <=> 2 ADP (R00127, EC 2.7.4.3). Catalysed by adenylate kinase: Closa_3746.
4. ADP => ATP. ATP + NDP <=> ADP + Nucleoside triphosphate (R00331, EC 2.7.4.6). Catalysed by nucleoside-diphosphate kinase: Closa_1133.

## C1-unit interconversion, prokaryotes (module M00140, complete in this genome)
1. Tetrahydrofolate => 5,10-Methylenetetrahydrofolate. 5,10-Methylenetetrahydrofolate + Glycine + H2O <=> Tetrahydrofolate + L-Serine (R00945, EC 2.1.2.1). Catalysed by glycine hydroxymethyltransferase: Closa_0655.
2. 5,10-Methylenetetrahydrofolate <=> 5,10-Methenyltetrahydrofolate. 5,10-Methylenetetrahydrofolate + NADP+ <=> 5,10-Methenyltetrahydrofolate + NADPH (R01220, EC 1.5.1.5). Catalysed by methylenetetrahydrofolate dehydrogenase (NADP+) / methenyltetrahydrofolate cyclohydrolase: Closa_1136, Closa_3268.
3. 5,10-Methenyltetrahydrofolate <=> 10-Formyltetrahydrofolate. 5,10-Methenyltetrahydrofolate + H2O <=> 10-Formyltetrahydrofolate + H+ (R01655, EC 3.5.4.9). Catalysed by methylenetetrahydrofolate dehydrogenase (NADP+) / methenyltetrahydrofolate cyclohydrolase: Closa_1136, Closa_3268; methenyltetrahydrofolate cyclohydrolase: Closa_1137, Closa_3269.
4. 10-Formyltetrahydrofolate => Tetrahydrofolate. Tetrahydrofolate + Formate + ATP <=> ADP + Orthophosphate + 10-Formyltetrahydrofolate (R00943, EC 6.3.4.3). Catalysed by formate--tetrahydrofolate ligase: Closa_1135, Closa_2130.

## Cobalamin biosynthesis, anaerobic, uroporphyrinogen III => sirohydrochlorin => cobyrinate a,c-diamide (module M00924, partly present)
1. Uroporphyrinogen III => Precorrin 2. 2 S-Adenosyl-L-methionine + Uroporphyrinogen III <=> 2 S-Adenosyl-L-homocysteine + Precorrin 2 (R03194, EC 2.1.1.107). Catalysed by uroporphyrinogen III methyltransferase / synthase: Closa_3080.
2. Precorrin 2 => Sirohydrochlorin. Precorrin 2 + NAD+ <=> Sirohydrochlorin + NADH + H+ (R03947, EC 1.3.1.76). Catalysed by precorrin-2 dehydrogenase: Closa_3082.
3. Sirohydrochlorin => Cobalt-sirohydrochlorin. Sirohydrochlorin + Cobalt ion <=> Cobalt-sirohydrochlorin + 2 H+ (R05807, EC 4.99.1.3). Catalysed by sirohydrochlorin cobaltochelatase: Closa_0816.
4. Cobalt-sirohydrochlorin => Cobalt-factor III. Cobalt-sirohydrochlorin + S-Adenosyl-L-methionine <=> Cobalt-factor III + S-Adenosyl-L-homocysteine (R05808, EC 2.1.1.151). Catalysed by precorrin-2/cobalt-factor-2 C20-methyltransferase: Closa_2417.
5. Cobalt-factor III => Cobalt-precorrin 4. S-Adenosyl-L-methionine + Cobalt-factor III + Reduced acceptor <=> S-Adenosyl-L-homocysteine + Cobalt-precorrin 4 + Acceptor (R11580, EC 2.1.1.272). Catalysed by precorrin-3B C17-methyltransferase / cobalt-factor III methyltransferase: Closa_2414.
6. Cobalt-precorrin 4 => Cobalt-precorrin 5A. Cobalt-precorrin 4 + S-Adenosyl-L-methionine <=> Cobalt-precorrin 5A + S-Adenosyl-L-homocysteine (R05810, EC 2.1.1.271). Catalysed by precorrin-4/cobalt-precorrin-4 C11-methyltransferase: Closa_2416.
7. Cobalt-precorrin 5A => Cobalt-precorrin 5B. Cobalt-precorrin 5A + H2O <=> Cobalt-precorrin 5B + Acetaldehyde (R07772, EC 3.7.1.12). Catalysed by cobalt-precorrin 5A hydrolase: Closa_2415.
8. Cobalt-precorrin 5B => Cobalt-precorrin 6. Cobalt-precorrin 5B + S-Adenosyl-L-methionine <=> Cobalt-precorrin 6 + S-Adenosyl-L-homocysteine (R07773, EC 2.1.1.195). Catalysed by cobalt-precorrin-5B (C1)-methyltransferase: Closa_2418.
9. Cobalt-precorrin 6 => Cobalt-dihydro-precorrin 6. Reaction R05812. No gene is listed for this step.
10. Cobalt-dihydro-precorrin 6 => Cobalt-precorrin 7. Reaction R07774. No gene is listed for this step.
11. Cobalt-precorrin 7 => Cobalt-precorrin 8. Reaction R07775. No gene is listed for this step.
12. Cobalt-precorrin 8 <=> Cobyrinate (R05814, EC 5.4.99.60). Catalysed by precorrin-8X/cobalt-precorrin-8 methylmutase: Closa_2379.
13. Cobyrinate => Cob(II)yrinate a,c diamide. Cobyrinate + 2 L-Glutamine + 2 ATP + 2 H2O <=> Cob(II)yrinate a,c diamide + 2 L-Glutamate + 2 ADP + 2 Orthophosphate (R05815, EC 6.3.5.11). Catalysed by cobyrinic acid a,c-diamide synthase: Closa_2411.

## Cobalamin biosynthesis, cobyrinate a,c-diamide => cobalamin (module M00122, partly present)
1. Cob(II)yrinate a,c diamide => Adenosyl cobyrinate a,c diamide. 2 ATP + 2 Cob(II)yrinate a,c diamide + [Reduced NADPH---hemoprotein reductase] <=> 2 Triphosphate + 2 Adenosyl cobyrinate a,c diamide + [Oxidized NADPH---hemoprotein reductase] (R12184, EC 2.5.1.17). Catalysed by cob(I)alamin adenosyltransferase: Closa_1492; cob(I)alamin adenosyltransferase: Closa_1311, Closa_1572.
2. Adenosyl cobyrinate a,c diamide => Adenosyl cobyrinate hexaamide. Adenosyl cobyrinate a,c diamide + 4 L-Glutamine + 4 ATP + 4 H2O <=> Adenosyl cobyrinate hexaamide + 4 L-Glutamate + 4 Orthophosphate + 4 ADP (R05225, EC 6.3.5.10). Catalysed by adenosylcobyric acid synthase: Closa_2380.
3. Adenosyl cobyrinate hexaamide => Adenosyl cobinamide. ATP + Adenosyl cobyrinate hexaamide + (R)-1-Aminopropan-2-ol <=> ADP + Orthophosphate + Adenosyl cobinamide (R07302, EC 6.3.1.10). Catalysed by adenosylcobinamide-phosphate synthase: Closa_2382.
4. Adenosyl cobinamide => Adenosyl cobinamide phosphate. Adenosyl cobinamide + ATP <=> Adenosyl cobinamide phosphate + ADP (R05221, EC 2.7.1.156). Catalysed by adenosylcobinamide kinase / adenosylcobinamide-phosphate guanylyltransferase: Closa_2383, Closa_2409. Alternatively: Adenosyl cobinamide + GTP <=> Adenosyl cobinamide phosphate + GDP (R06558, EC 2.7.1.156). Catalysed by adenosylcobinamide kinase / adenosylcobinamide-phosphate guanylyltransferase: Closa_2383, Closa_2409.
* Alternative to steps 3-4: Adenosyl cobyrinate hexaamide => Adenosyl cobinamide phosphate. Adenosyl cobyrinate hexaamide + D-1-Aminopropan-2-ol O-phosphate + ATP <=> Adenosyl cobinamide phosphate + ADP + Orthophosphate (R06529, EC 6.3.1.10). Catalysed by adenosylcobinamide-phosphate synthase: Closa_2382.
5. Adenosyl cobinamide phosphate => Adenosine-GDP-cobinamide. Adenosyl cobinamide phosphate + GTP <=> Adenosine-GDP-cobinamide + Diphosphate (R05222, EC 2.7.7.62). Catalysed by adenosylcobinamide kinase / adenosylcobinamide-phosphate guanylyltransferase: Closa_2383, Closa_2409.
6. New starting compound: Dimethylbenzimidazole => N1-(5-Phospho-alpha-D-ribosyl)-5,6-dimethylbenzimidazole. Nicotinate D-ribonucleotide + Dimethylbenzimidazole <=> Nicotinate + N1-(5-Phospho-alpha-D-ribosyl)-5,6-dimethylbenzimidazole + H+ (R04148, EC 2.4.2.21). Catalysed by nicotinate-nucleotide--dimethylbenzimidazole phosphoribosyltransferase: Closa_2410.
7. N1-(5-Phospho-alpha-D-ribosyl)-5,6-dimethylbenzimidazole => alpha-Ribazole. Reaction R04594. No gene is listed for this step.
8. Adenosine-GDP-cobinamide + alpha-Ribazole => Cobamide coenzyme. Cobamide coenzyme + GMP <=> Adenosine-GDP-cobinamide + alpha-Ribazole (R05223, EC 2.7.8.26). Catalysed by adenosylcobinamide-GDP ribazoletransferase: Closa_2384.

## Riboflavin biosynthesis, plants and bacteria, GTP => riboflavin/FMN/FAD (module M00125, partly present)
1. GTP => 2,5-Diamino-6-(5-phospho-D-ribosylamino)pyrimidin-4(3H)-one. GTP + 4 H2O <=> Formate + 2,5-Diamino-6-(5-phospho-D-ribosylamino)pyrimidin-4(3H)-one + 2 Orthophosphate (R00425, EC 3.5.4.25). Catalysed by 3,4-dihydroxy 2-butanone 4-phosphate synthase / GTP cyclohydrolase II: Closa_3183.
2. 2,5-Diamino-6-(5-phospho-D-ribosylamino)pyrimidin-4(3H)-one => 5-Amino-6-(5'-phosphoribosylamino)uracil. 2,5-Diamino-6-(5-phospho-D-ribosylamino)pyrimidin-4(3H)-one + H2O <=> 5-Amino-6-(5'-phosphoribosylamino)uracil + Ammonia (R03459, EC 3.5.4.26). Catalysed by diaminohydroxyphosphoribosylaminopyrimidine deaminase / 5-amino-6-(5-phosphoribosylamino)uracil reductase: Closa_3185.
3. 5-Amino-6-(5'-phosphoribosylamino)uracil => 5-Amino-6-(5'-phospho-D-ribitylamino)uracil. 5-Amino-6-(5'-phospho-D-ribitylamino)uracil + NADP+ <=> 5-Amino-6-(5'-phosphoribosylamino)uracil + NADPH + H+ (R03458, EC 1.1.1.193). Catalysed by diaminohydroxyphosphoribosylaminopyrimidine deaminase / 5-amino-6-(5-phosphoribosylamino)uracil reductase: Closa_3185.
4. 5-Amino-6-(5'-phospho-D-ribitylamino)uracil => 5-Amino-6-(1-D-ribitylamino)uracil. Reaction R07280. No gene is listed for this step.
5. New starting compound: D-Ribulose 5-phosphate => L-3,4-Dihydroxybutan-2-one 4-phosphate. D-Ribulose 5-phosphate <=> L-3,4-Dihydroxybutan-2-one 4-phosphate + Formate (R07281, EC 4.1.99.12). Catalysed by 3,4-dihydroxy 2-butanone 4-phosphate synthase / GTP cyclohydrolase II: Closa_3183.
6. 5-Amino-6-(1-D-ribitylamino)uracil + L-3,4-Dihydroxybutan-2-one 4-phosphate => 6,7-Dimethyl-8-(D-ribityl)lumazine. 5-Amino-6-(1-D-ribitylamino)uracil + L-3,4-Dihydroxybutan-2-one 4-phosphate <=> 6,7-Dimethyl-8-(D-ribityl)lumazine + 2 H2O + Orthophosphate (R04457, EC 2.5.1.78). Catalysed by 6,7-dimethyl-8-ribityllumazine synthase: Closa_3182.
7. 6,7-Dimethyl-8-(D-ribityl)lumazine => Riboflavin. 2 6,7-Dimethyl-8-(D-ribityl)lumazine <=> Riboflavin + 5-Amino-6-(1-D-ribitylamino)uracil (R00066, EC 2.5.1.9). Catalysed by riboflavin synthase: Closa_3184.
8. Riboflavin => FMN. ATP + Riboflavin <=> ADP + FMN (R00549, EC 2.7.1.26). Catalysed by riboflavin kinase / FMN adenylyltransferase: Closa_2978.
9. FMN => FAD. ATP + FMN <=> Diphosphate + FAD (R00161, EC 2.7.7.2). Catalysed by riboflavin kinase / FMN adenylyltransferase: Closa_2978.

## Heme biosynthesis, plants and bacteria, glutamate => heme (module M00121, partly present)
1. L-Glutamate => L-Glutamyl-tRNA(Glu). tRNA(Glu) + L-Glutamate + ATP <=> L-Glutamyl-tRNA(Glu) + Diphosphate + AMP (R05578, EC 6.1.1.24). Catalysed by nondiscriminating glutamyl-tRNA synthetase: Closa_1309.
2. L-Glutamyl-tRNA(Glu) => (S)-4-Amino-5-oxopentanoate. L-Glutamyl-tRNA(Glu) + NADPH + H+ <=> (S)-4-Amino-5-oxopentanoate + tRNA(Glu) + NADP+ (R04109, EC 1.2.1.70). Catalysed by glutamyl-tRNA reductase: Closa_3083.
3. (S)-4-Amino-5-oxopentanoate => 5-Aminolevulinate. 5-Aminolevulinate <=> (S)-4-Amino-5-oxopentanoate (R02272, EC 5.4.3.8). Catalysed by glutamate-1-semialdehyde 2,1-aminomutase: Closa_3079.
4. 5-Aminolevulinate => Porphobilinogen. 2 5-Aminolevulinate <=> Porphobilinogen + 2 H2O (R00036, EC 4.2.1.24). Catalysed by porphobilinogen synthase: Closa_1696.
5. Porphobilinogen => Hydroxymethylbilane. 4 Porphobilinogen + H2O <=> Hydroxymethylbilane + 4 Ammonia (R00084, EC 2.5.1.61). Catalysed by hydroxymethylbilane synthase: Closa_3081.
6. Hydroxymethylbilane => Uroporphyrinogen III. Hydroxymethylbilane <=> Uroporphyrinogen III + H2O (R03165, EC 4.2.1.75). Catalysed by uroporphyrinogen III methyltransferase / synthase: Closa_3080.
7. Uroporphyrinogen III => Coproporphyrinogen III. Uroporphyrinogen III <=> Coproporphyrinogen III + 4 CO2 (R03197, EC 4.1.1.37). Catalysed by uroporphyrinogen decarboxylase: Closa_1289.
8. Coproporphyrinogen III => Protoporphyrinogen IX. Reaction R03220 or R06895. No gene is listed for this step.
9. Protoporphyrinogen IX => Protoporphyrin. Reaction R03222 or R09489 or R12605. No gene is listed for this step.
10. Protoporphyrin => Heme. Reaction R00310. No gene is listed for this step.

## Pimeloyl-ACP biosynthesis, BioC-BioH pathway, malonyl-ACP => pimeloyl-ACP (module M00572, partly present)
1. Malonyl-[acyl-carrier protein] => Malonyl-[acp] methyl ester. Reaction R09543. No gene is listed for this step.
2. Malonyl-[acp] methyl ester => 3-Ketoglutaryl-[acp] methyl ester. Malonyl-[acp] methyl ester + Malonyl-[acyl-carrier protein] <=> 3-Ketoglutaryl-[acp] methyl ester + CO2 + Acyl-carrier protein (R10115, EC 2.3.1.179). Catalysed by 3-oxoacyl-[acyl-carrier-protein] synthase II: Closa_0035.
3. 3-Ketoglutaryl-[acp] methyl ester => 3-Hydroxyglutaryl-[acp] methyl ester. 3-Ketoglutaryl-[acp] methyl ester + NADPH + H+ <=> 3-Hydroxyglutaryl-[acp] methyl ester + NADP+ (R10116, EC 1.1.1.100). Catalysed by 3-oxoacyl-[acyl-carrier protein] reductase: Closa_0034, Closa_0277, Closa_0611.
4. 3-Hydroxyglutaryl-[acp] methyl ester => Enoylglutaryl-[acp] methyl ester. 3-Hydroxyglutaryl-[acp] methyl ester <=> Enoylglutaryl-[acp] methyl ester + H2O (R10117, EC 4.2.1.59). Catalysed by 3-hydroxyacyl-[acyl-carrier-protein] dehydratase: Closa_0037.
5. Enoylglutaryl-[acp] methyl ester => Glutaryl-[acp] methyl ester. Reaction R10118. No gene is listed for this step.
6. Glutaryl-[acp] methyl ester => 3-Ketopimeloyl-[acp] methyl ester. Glutaryl-[acp] methyl ester + Malonyl-[acyl-carrier protein] <=> 3-Ketopimeloyl-[acp] methyl ester + CO2 + Acyl-carrier protein (R10119, EC 2.3.1.179). Catalysed by 3-oxoacyl-[acyl-carrier-protein] synthase II: Closa_0035.
7. 3-Ketopimeloyl-[acp] methyl ester => 3-Hydroxypimeloyl-[acp] methyl ester. 3-Ketopimeloyl-[acp] methyl ester + NADPH + H+ <=> 3-Hydroxypimeloyl-[acp] methyl ester + NADP+ (R10120, EC 1.1.1.100). Catalysed by 3-oxoacyl-[acyl-carrier protein] reductase: Closa_0034, Closa_0277, Closa_0611.
8. 3-Hydroxypimeloyl-[acp] methyl ester => Enoylpimeloyl-[acp] methyl ester. 3-Hydroxypimeloyl-[acp] methyl ester <=> Enoylpimeloyl-[acp] methyl ester + H2O (R10121, EC 4.2.1.59). Catalysed by 3-hydroxyacyl-[acyl-carrier-protein] dehydratase: Closa_0037.
9. Enoylpimeloyl-[acp] methyl ester => Pimeloyl-[acyl-carrier protein] methyl ester. Reaction R10122. No gene is listed for this step.
10. Pimeloyl-[acyl-carrier protein] methyl ester => Pimeloyl-[acyl-carrier protein]. Reaction R09725. No gene is listed for this step.

## Cobalamin biosynthesis, aerobic, uroporphyrinogen III => precorrin 2 => cobyrinate a,c-diamide (module M00925, partly present)
1. Uroporphyrinogen III => Precorrin 2. Reaction R03194 (Closa_3080), as in step 1 of module M00924.
2. Precorrin 2 => Precorrin 3A. S-Adenosyl-L-methionine + Precorrin 2 <=> S-Adenosyl-L-homocysteine + Precorrin 3A + H+ (R03948, EC 2.1.1.130). Catalysed by precorrin-2/cobalt-factor-2 C20-methyltransferase: Closa_2417.
3. Precorrin 3A => Precorrin 3B. Reaction R05217. No gene is listed for this step.
4. Precorrin 3B => Precorrin 4. S-Adenosyl-L-methionine + Precorrin 3B <=> S-Adenosyl-L-homocysteine + Precorrin 4 (R05180, EC 2.1.1.131). Catalysed by precorrin-3B C17-methyltransferase / cobalt-factor III methyltransferase: Closa_2414.
5. Precorrin 4 => Precorrin 5. S-Adenosyl-L-methionine + Precorrin 4 <=> S-Adenosyl-L-homocysteine + Precorrin 5 (R05181, EC 2.1.1.133). Catalysed by precorrin-4/cobalt-precorrin-4 C11-methyltransferase: Closa_2416.
6. Precorrin 5 => Precorrin 6X. Reaction R05219. No gene is listed for this step.
7. Precorrin 6X => Precorrin 6Y. Reaction R05150. No gene is listed for this step.
8. Precorrin 6Y => Precorrin 8X. Reaction R05149. No gene is listed for this step.
9. Precorrin 8X <=> Hydrogenobyrinate (R05177, EC 5.4.99.61). Catalysed by precorrin-8X/cobalt-precorrin-8 methylmutase: Closa_2379.
10. Hydrogenobyrinate => Hydrogenobyrinate a,c diamide. Hydrogenobyrinate + 2 L-Glutamine + 2 ATP + 2 H2O <=> Hydrogenobyrinate a,c diamide + 2 Orthophosphate + 2 L-Glutamate + 2 ADP (R05224, EC 6.3.5.9). Catalysed by cobyrinic acid a,c-diamide synthase: Closa_2411.
11. Hydrogenobyrinate a,c diamide => Cob(II)yrinate a,c diamide. Reaction R05227. No gene is listed for this step.

## Thiamine biosynthesis, prokaryotes, AIR (+ DXP/tyrosine) => TMP/TPP (module M00127, partly present)
1. Sulfur-carrier protein => Adenylyl-[sulfur-carrier protein]. Reaction R07459. No gene is listed for this step.
2. Adenylyl-[sulfur-carrier protein] => Thiocarboxy-[sulfur-carrier protein]. [Enzyme]-S-sulfanylcysteine + Adenylyl-[sulfur-carrier protein] + Reduced acceptor <=> AMP + Thiocarboxy-[sulfur-carrier protein] + [Enzyme]-cysteine + Acceptor (R07461, EC 2.8.1.4). Catalysed by tRNA uracil 4-sulfurtransferase: Closa_0889.
3. New starting compound: L-Tyrosine => Iminoglycine. L-Tyrosine + S-Adenosyl-L-methionine + Reduced acceptor <=> Iminoglycine + 4-Cresol + 5'-Deoxyadenosine + L-Methionine + Acceptor (R10246, EC 4.1.99.19). Catalysed by 2-iminoacetate synthase: Closa_2396.
4. 1-Deoxy-D-xylulose 5-phosphate + Iminoglycine + Thiocarboxy-[sulfur-carrier protein] => 2-[(2R,5Z)-2-Carboxy-4-methylthiazol-5(2H)-ylidene]ethyl phosphate. Reaction R10247. No gene is listed for this step.
5. 2-[(2R,5Z)-2-Carboxy-4-methylthiazol-5(2H)-ylidene]ethyl phosphate => 2-(2-Carboxy-4-methylthiazol-5-yl)ethyl phosphate. Reaction R09977. No gene is listed for this step.
6. New starting compound: Aminoimidazole ribotide => 4-Amino-2-methyl-5-(phosphooxymethyl)pyrimidine. Aminoimidazole ribotide + S-Adenosyl-L-methionine <=> 4-Amino-2-methyl-5-(phosphooxymethyl)pyrimidine + 5'-Deoxyadenosine + L-Methionine + Formate + CO (R03472, EC 4.1.99.17). Catalysed by phosphomethylpyrimidine synthase: Closa_3627.
7. 4-Amino-2-methyl-5-(phosphooxymethyl)pyrimidine => 4-Amino-5-hydroxymethyl-2-methylpyrimidine diphosphate. ATP + 4-Amino-2-methyl-5-(phosphooxymethyl)pyrimidine <=> ADP + 4-Amino-5-hydroxymethyl-2-methylpyrimidine diphosphate (R04509, EC 2.7.4.7). Catalysed by hydroxymethylpyrimidine/phosphomethylpyrimidine kinase: Closa_3631.
8. 4-Amino-5-hydroxymethyl-2-methylpyrimidine diphosphate + 2-(2-Carboxy-4-methylthiazol-5-yl)ethyl phosphate => Thiamin monophosphate. 4-Amino-5-hydroxymethyl-2-methylpyrimidine diphosphate + 2-(2-Carboxy-4-methylthiazol-5-yl)ethyl phosphate <=> Thiamin monophosphate + Diphosphate + CO2 (R10712, EC 2.5.1.3). Catalysed by thiamine-phosphate pyrophosphorylase: Closa_3630.
9. Thiamin monophosphate => Thiamin diphosphate. Reaction R00617. No gene is listed for this step.

## NAD biosynthesis, aspartate => quinolinate => NAD (module M00115, partly present)
1. L-Aspartate => Iminoaspartate. L-Aspartate + NAD+ <=> Iminoaspartate + NADH + H+ (R07410, EC 1.4.1.21). Catalysed by aspartate dehydrogenase: Closa_3242. Alternatively: L-Aspartate + NADP+ <=> Iminoaspartate + NADPH + H+ (R07407, EC 1.4.1.21). Catalysed by aspartate dehydrogenase: Closa_3242.
2. Iminoaspartate => Quinolinate. Reaction R04292. No gene is listed for this step.
3. Quinolinate => Nicotinate D-ribonucleotide. Reaction R03348. No gene is listed for this step.
4. Nicotinate D-ribonucleotide => Deamino-NAD+. ATP + Nicotinate D-ribonucleotide <=> Diphosphate + Deamino-NAD+ (R03005, EC 2.7.7.18). Catalysed by nicotinate-nucleotide adenylyltransferase: Closa_2005.
5. Deamino-NAD+ => NAD+. ATP + Deamino-NAD+ + L-Glutamine + H2O <=> AMP + Diphosphate + NAD+ + L-Glutamate (R00257, EC 6.3.5.1). Catalysed by NAD+ synthase (glutamine-hydrolysing): Closa_2498.

## Further reactions
* 1,4-Dihydroxy-2-naphthoate + all-trans-Polyprenyl diphosphate => Demethylmenaquinol. all-trans-Polyprenyl diphosphate + 1,4-Dihydroxy-2-naphthoate <=> Demethylmenaquinol + Diphosphate + CO2 (R10757, EC 2.5.1.74). Catalysed by 1,4-dihydroxy-2-naphthoate polyprenyltransferase: Closa_3640.
* 4-Hydroxybenzoate + all-trans-Polyprenyl diphosphate => 4-Hydroxy-3-polyprenylbenzoate. all-trans-Polyprenyl diphosphate + 4-Hydroxybenzoate <=> 4-Hydroxy-3-polyprenylbenzoate + Diphosphate (R05000, EC 2.5.1.39). Catalysed by 4-hydroxybenzoate polyprenyltransferase: Closa_4255.
* 4-Hydroxy-3-polyprenylbenzoate => 2-Polyprenylphenol. 2-Polyprenylphenol + CO2 <=> 4-Hydroxy-3-polyprenylbenzoate (R04985, EC 4.1.1.98). Catalysed by 4-hydroxy-3-polyprenylbenzoate decarboxylase: Closa_4254; flavin prenyltransferase: Closa_4256.
* D-Fructose 6-phosphate => D-Mannose 6-phosphate. D-Mannose 6-phosphate <=> D-Fructose 6-phosphate (R00772, EC 5.3.1.8). Catalysed by mannose-6-phosphate isomerase: Closa_2875.
* Dihydropteroate => Dihydrofolate. ATP + Dihydropteroate + L-Glutamate <=> ADP + Orthophosphate + Dihydrofolate (R02237, EC 6.3.2.12, 6.3.2.17). Catalysed by dihydrofolate synthase / folylpolyglutamate synthase: Closa_1140, Closa_1556.
* Dihydrofolate <=> Tetrahydrofolate. Tetrahydrofolate + NAD+ <=> Dihydrofolate + NADH + H+ (R00936, EC 1.5.1.3). Catalysed by dihydrofolate reductase: Closa_2935.
* Dihydrofolate <=> Tetrahydrofolate. Tetrahydrofolate + NADP+ <=> Dihydrofolate + NADPH + H+ (R00939, EC 1.5.1.3). Catalysed by dihydrofolate reductase: Closa_2935.
* 2-Oxo-3-hydroxy-4-phosphobutanoate <=> O-Phospho-4-hydroxy-L-threonine. O-Phospho-4-hydroxy-L-threonine + 2-Oxoglutarate <=> 2-Oxo-3-hydroxy-4-phosphobutanoate + L-Glutamate (R05085, EC 2.6.1.52). Catalysed by phosphoserine aminotransferase: Closa_3654.
* 2-Dehydropantoate => (R)-Pantoate. (R)-Pantoate + NADP+ <=> 2-Dehydropantoate + NADPH + H+ (R02472, EC 1.1.1.169). Catalysed by 2-dehydropantoate 2-reductase: Closa_3049.
* Thiamine => Thiamin diphosphate. ATP + Thiamine <=> AMP + Thiamin diphosphate (R00619, EC 2.7.6.2). Catalysed by thiamine pyrophosphokinase: Closa_2117.
* Dethiobiotin => Biotin. Dethiobiotin + Sulfur donor + 2 S-Adenosyl-L-methionine + 2 e- + 2 H+ <=> Biotin + 2 L-Methionine + 2 5'-Deoxyadenosine (R01078, EC 2.8.1.6). Catalysed by biotin synthase: Closa_3909.
* (2R)-3-Sulfolactate => 3-Sulfopyruvate. (2R)-3-Sulfolactate + NAD+ <=> 3-Sulfopyruvate + NADH + H+ (R07136, EC 1.1.1.337). Catalysed by L-2-hydroxycarboxylate dehydrogenase (NAD+): Closa_3084.
* L-Valine <=> 3-Methyl-2-oxobutanoic acid. L-Valine + 2-Oxoglutarate <=> 3-Methyl-2-oxobutanoic acid + L-Glutamate (R01214, EC 2.6.1.42). Catalysed by branched-chain amino acid aminotransferase: Closa_2301.
* GTP => (8S)-3',8-Cyclo-7,8-dihydroguanosine 5'-triphosphate. GTP + S-Adenosyl-L-methionine + Reduced acceptor <=> (8S)-3',8-Cyclo-7,8-dihydroguanosine 5'-triphosphate + 5'-Deoxyadenosine + L-Methionine + Acceptor (R09394, EC 4.1.99.22). Catalysed by GTP 3',8-cyclase: Closa_1042.
* (8S)-3',8-Cyclo-7,8-dihydroguanosine 5'-triphosphate => Precursor Z. (8S)-3',8-Cyclo-7,8-dihydroguanosine 5'-triphosphate + H2O <=> Precursor Z + Diphosphate (R11372, EC 4.6.1.17). Catalysed by cyclic pyranopterin monophosphate synthase: Closa_1041.
* Molybdopterin => Adenylated molybdopterin. ATP + Molybdopterin <=> Diphosphate + Adenylated molybdopterin (R09726, EC 2.7.7.75). Catalysed by molybdopterin adenylyltransferase: Closa_1044.
* 3-Aminopropanal => beta-Alanine. 3-Aminopropanal + NAD+ + H2O <=> beta-Alanine + NADH + H+ (R00904, EC 1.2.1.3). Catalysed by aldehyde dehydrogenase (NAD+): Closa_1722.
* Fe-coproporphyrin III => Heme. Fe-coproporphyrin III + 2 S-Adenosyl-L-methionine <=> Heme + 2 CO2 + 2 5'-Deoxyadenosine + 2 L-Methionine (R12002, EC 1.3.98.6). Catalysed by AdoMet-dependent heme synthase: Closa_1794.
* D-Ribose 5-phosphate + D-Glyceraldehyde 3-phosphate + L-Glutamine => Pyridoxal phosphate. D-Ribose 5-phosphate + D-Glyceraldehyde 3-phosphate + L-Glutamine <=> Pyridoxal phosphate + L-Glutamate + 3 H2O + Orthophosphate (R10089, EC 4.3.3.6). Catalysed by pyridoxal 5'-phosphate synthase pdxS subunit: Closa_3366; pyridoxal 5'-phosphate synthase pdxT subunit: Closa_3365.
* 2,3-Dimethyl-5-phytylquinol <=> gamma-Tocopherol (R07502, EC 5.5.1.24). Catalysed by tocopherol cyclase: Closa_1049.
* 2-Methyl-6-phytylquinol <=> delta-Tocopherol (R07503, EC 5.5.1.24). Catalysed by tocopherol cyclase: Closa_1049.
* Phylloquinone => Phylloquinol. Phylloquinone + NADH + H+ <=> Phylloquinol + NAD+ (R03816, EC 1.6.5.2). Catalysed by NAD(P)H dehydrogenase (quinone): Closa_1130.
* 4-Methyl-5-(2-phosphooxyethyl)thiazole + 4-Amino-5-hydroxymethyl-2-methylpyrimidine diphosphate => Thiamin monophosphate. 4-Amino-5-hydroxymethyl-2-methylpyrimidine diphosphate + 4-Methyl-5-(2-phosphooxyethyl)thiazole <=> Diphosphate + Thiamin monophosphate (R03223, EC 2.5.1.3). Catalysed by thiamine-phosphate pyrophosphorylase: Closa_3630.
* Menaquinone => Menaquinol. Menaquinone + H+ + NADH <=> Menaquinol + NAD+ (R02964, EC 1.6.5.2). Catalysed by NAD(P)H dehydrogenase (quinone): Closa_1130.
* NAD+ => NADP+. ATP + NAD+ <=> ADP + NADP+ (R00104, EC 2.7.1.23). Catalysed by NAD+ kinase: Closa_3234.
* Dihydrofolate <=> Folate. Dihydrofolate + NAD+ <=> Folate + NADH + H+ (R02235, EC 1.5.1.3). Catalysed by dihydrofolate reductase: Closa_2935.
* Folate => Tetrahydrofolate. Tetrahydrofolate + 2 NAD+ <=> Folate + 2 NADH + 2 H+ (R00937, EC 1.5.1.3). Catalysed by dihydrofolate reductase: Closa_2935.
* Tetrahydrofolate <=> THF-L-glutamate. ATP + Tetrahydrofolate + L-Glutamate <=> ADP + Orthophosphate + THF-L-glutamate (R00942, EC 6.3.2.17). Catalysed by dihydrofolate synthase / folylpolyglutamate synthase: Closa_1140, Closa_1556.
* Folate => Tetrahydrofolate. Tetrahydrofolate + 2 NADP+ <=> Folate + 2 NADPH + 2 H+ (R00940, EC 1.5.1.3). Catalysed by dihydrofolate reductase: Closa_2935.
* Dihydrofolate <=> Folate. Dihydrofolate + NADP+ <=> Folate + NADPH + H+ (R02236, EC 1.5.1.3). Catalysed by dihydrofolate reductase: Closa_2935.
* 4-Amino-5-hydroxymethyl-2-methylpyrimidine => 4-Amino-2-methyl-5-(phosphooxymethyl)pyrimidine. ATP + 4-Amino-5-hydroxymethyl-2-methylpyrimidine <=> ADP + 4-Amino-2-methyl-5-(phosphooxymethyl)pyrimidine (R03471, EC 2.7.1.49). Catalysed by hydroxymethylpyrimidine/phosphomethylpyrimidine kinase: Closa_3631.
* 5-(2-Hydroxyethyl)-4-methylthiazole => 4-Methyl-5-(2-phosphooxyethyl)thiazole. ATP + 5-(2-Hydroxyethyl)-4-methylthiazole <=> ADP + 4-Methyl-5-(2-phosphooxyethyl)thiazole (R04448, EC 2.7.1.50). Catalysed by hydroxyethylthiazole kinase: Closa_3629.
* Enzyme N6-(dihydrolipoyl)lysine <=> Enzyme N6-(lipoyl)lysine. Enzyme N6-(dihydrolipoyl)lysine + NAD+ <=> Enzyme N6-(lipoyl)lysine + NADH + H+ (R07618, EC 1.8.1.4). Catalysed by dihydrolipoyl dehydrogenase: Closa_1168, Closa_1531, Closa_2861.
* Pyridoxal <=> Pyridoxal phosphate. ATP + Pyridoxal <=> ADP + Pyridoxal phosphate (R00174, EC 2.7.1.35). Catalysed by pyridoxine kinase: Closa_2115.
* L-Methionine => S-Adenosyl-L-methionine. Orthophosphate + Diphosphate + S-Adenosyl-L-methionine <=> ATP + L-Methionine + H2O (R00177, EC 2.5.1.6). Catalysed by S-adenosylmethionine synthetase: Closa_2732, Closa_3979.
* Nicotinamide => Nicotinate. Nicotinamide + H2O <=> Nicotinate + Ammonia (R01268, EC 3.5.1.19). Catalysed by nicotinamidase/pyrazinamidase: Closa_1661.
* Nicotinate => Nicotinate D-ribonucleotide. Nicotinate D-ribonucleotide + Diphosphate + ADP + Orthophosphate <=> Nicotinate + 5-Phospho-alpha-D-ribose 1-diphosphate + ATP + H2O + H+ (R01724, EC 6.3.4.21). Catalysed by nicotinate phosphoribosyltransferase: Closa_2896.
* Cob(I)alamin => Cobamide coenzyme. ATP + Cob(I)alamin <=> Triphosphate + Cobamide coenzyme (R01492, EC 2.5.1.17). Catalysed by cob(I)alamin adenosyltransferase: Closa_1492; cob(I)alamin adenosyltransferase: Closa_1311, Closa_1572.
* Pyridoxine <=> Pyridoxine phosphate. ATP + Pyridoxine <=> ADP + Pyridoxine phosphate (R01909, EC 2.7.1.35). Catalysed by pyridoxine kinase: Closa_2115.
* L-Cysteine => [Enzyme]-S-sulfanylcysteine. [Enzyme]-cysteine + L-Cysteine <=> [Enzyme]-S-sulfanylcysteine + L-Alanine (R07460, EC 2.8.1.7). Catalysed by cysteine desulfurase: Closa_0888, Closa_3295.
* Octanoic acid => [Lipoyl-carrier protein E2]-N6-octanoyl-L-lysine. ATP + Octanoic acid + Lipoyl-carrier protein E2 <=> [Lipoyl-carrier protein E2]-N6-octanoyl-L-lysine + AMP + Diphosphate (R12429, EC 6.3.1.20). Catalysed by lipoate---protein ligase: Closa_1167, Closa_1530.
* 7,8-Dihydrobiopterin => Tetrahydrobiopterin. Tetrahydrobiopterin + NADP+ <=> 7,8-Dihydrobiopterin + NADPH + H+ (R11765, EC 1.5.1.3). Catalysed by dihydrofolate reductase: Closa_2935.
* THF-polyglutamate <=> THF-polyglutamate. ATP + THF-polyglutamate(n) + L-Glutamate <=> ADP + Orthophosphate + THF-polyglutamate(n+1) (R04241, EC 6.3.2.17). Catalysed by dihydrofolate synthase / folylpolyglutamate synthase: Closa_1140, Closa_1556.

## Modules complete in this genome
* Adenine ribonucleotide biosynthesis, IMP => ADP,ATP (M00049)
* De novo pyrimidine biosynthesis, glutamine (+ PRPP) => UMP (M00051)
* Pyrimidine ribonucleotide biosynthesis, UMP => UDP/UTP,CDP/CTP (M00052)
* C1-unit interconversion, prokaryotes (M00140)
* Coenzyme A biosynthesis, pantothenate => CoA (M00120)
* Pyridoxal phosphate biosynthesis, R5P + glyceraldehyde-3P + glutamine => pyridoxal-P (M00916)
